AGORA2 Escherichia coli p0305293 8: Nucleotide salvage pathway
Organism: Escherichia coli p0305293 8
4 reactions and 4 genes.

1. Adenine Phosphoribosyltransferase, EC 2.4.2.7, 2.4.2.8
   Adenine + 5-Phospho-alpha-D-ribose 1-diphosphate -> AMP + Diphosphate  (cytosol)
   Genes: ECP03052938_RS04470

2. Guanine Phosphoribosyltransferase, EC 2.4.2.22, 2.4.2.7, 2.4.2.8
   Guanine + 5-Phospho-alpha-D-ribose 1-diphosphate -> GMP + Diphosphate  (cytosol)
   Genes: ECP03052938_RS02240 or ECP03052938_RS03175

3. Hypoxanthine Phosphoribosyltransferase (Hypoxanthine), EC 2.4.2.8
   Hypoxanthine + 5-Phospho-alpha-D-ribose 1-diphosphate -> IMP + Diphosphate  (cytosol)
   Genes: ECP03052938_RS02240

4. uracil phosphoribosyltransferase, EC 2.4.2.9
   5-Phospho-alpha-D-ribose 1-diphosphate + uracil -> Diphosphate + UMP  (cytosol)
   Genes: ECP03052938_RS15635 and unknown gene